Microbial metabolism in diverse environments - Bacillus thuringiensis Bt407 (part 1 of 2)
KEGG pathway btg01120
Organism: Bacillus thuringiensis Bt407 (Prokaryotes > Bacteria > Bacilli > Bacillus)
The steps and any description are KEGG's general ones. This genome's genes are matched to them by orthology.
Class: Pathway map

Pentose phosphate pathway (Pentose phosphate cycle) (module M00004, complete in this genome)
Step 1: beta-D-Glucose 6-phosphate <=> D-Glucono-1,5-lactone 6-phosphate. beta-D-Glucose 6-phosphate + NADP+ <=> D-Glucono-1,5-lactone 6-phosphate + NADPH + H+ (R02736, EC 1.1.1.363, 1.1.1.49). Catalysed by glucose-6-phosphate 1-dehydrogenase: zwf1 (BTB_c34370). Alternatively: beta-D-Glucose 6-phosphate + NAD+ <=> D-Glucono-1,5-lactone 6-phosphate + NADH + H+ (R10907, EC 1.1.1.363). Catalysed by glucose-6-phosphate 1-dehydrogenase: zwf1.
Step 2: D-Glucono-1,5-lactone 6-phosphate <=> 6-Phospho-D-gluconate. D-Glucono-1,5-lactone 6-phosphate + H2O <=> 6-Phospho-D-gluconate (R02035, EC 3.1.1.31). Catalysed by 6-phosphogluconolactonase: ykgB (BTB_c34310).
Step 3: 6-Phospho-D-gluconate <=> D-Ribulose 5-phosphate. 6-Phospho-D-gluconate + NADP+ <=> D-Ribulose 5-phosphate + CO2 + NADPH + H+ (R01528, EC 1.1.1.44). Catalysed by 6-phosphogluconate dehydrogenase: yqeC1 (BTB_c23050), yqeC2 (BTB_c34350). Alternatively: 6-Phospho-D-gluconate + NAD+ <=> D-Ribulose 5-phosphate + CO2 + NADH + H+ (R10221, EC 1.1.1.343). Catalysed by 6-phosphogluconate dehydrogenase: yqeC1, yqeC2.
Step 4: D-Ribulose 5-phosphate <=> D-Xylulose 5-phosphate (R01529, EC 5.1.3.1). Catalysed by ribulose-phosphate 3-epimerase: rpe (BTB_c39860).
Step 5: From the product of step 3: D-Ribulose 5-phosphate <=> D-Ribose 5-phosphate. D-Ribose 5-phosphate <=> D-Ribulose 5-phosphate (R01056, EC 5.3.1.6). Catalysed by ribose 5-phosphate isomerase A: rpiA (BTB_c29090); ribose 5-phosphate isomerase B: ywlF (BTB_c55190).
Step 6: D-Ribose 5-phosphate + D-Xylulose 5-phosphate <=> Sedoheptulose 7-phosphate + D-Glyceraldehyde 3-phosphate. Sedoheptulose 7-phosphate + D-Glyceraldehyde 3-phosphate <=> D-Ribose 5-phosphate + D-Xylulose 5-phosphate (R01641, EC 2.2.1.1). Catalysed by transketolase: tkt1 (BTB_c34360), tkt2 (BTB_c37610).
Step 7: Sedoheptulose 7-phosphate + D-Glyceraldehyde 3-phosphate <=> D-Erythrose 4-phosphate + D-Fructose 6-phosphate (R08575, EC 2.2.1.2). Catalysed by transaldolase: tal1 (BTB_c06860), tal2 (BTB_c34340).
Step 8: D-Erythrose 4-phosphate + D-Xylulose 5-phosphate <=> D-Fructose 6-phosphate + D-Glyceraldehyde 3-phosphate. D-Fructose 6-phosphate + D-Glyceraldehyde 3-phosphate <=> D-Erythrose 4-phosphate + D-Xylulose 5-phosphate (R01067, EC 2.2.1.1). Catalysed by transketolase: tkt1, tkt2.
Step 9: D-Fructose 6-phosphate <=> alpha-D-Glucose 6-phosphate. alpha-D-Glucose 6-phosphate <=> D-Fructose 6-phosphate (R13199, EC 5.3.1.9). Catalysed by glucose-6-phosphate isomerase: pgi (BTB_c50620).
Step 10: alpha-D-Glucose 6-phosphate <=> beta-D-Glucose 6-phosphate (R02739, EC 5.3.1.9). Catalysed by glucose-6-phosphate isomerase: pgi.

Methylcitrate cycle (module M00982, complete in this genome)
Step 1: Oxaloacetate + Propanoyl-CoA <=> 2-Methylcitrate. 2-Methylcitrate + CoA <=> Propanoyl-CoA + Oxaloacetate + H2O (R00931, EC 2.3.3.5). Catalysed by 2-methylcitrate synthase: citZ (BTB_c47460).
Step 2: 2-Methylcitrate <=> 2-Methyl-trans-aconitate. Reaction R11263. No gene is listed for this step.
Step 3: 2-Methyl-trans-aconitate <=> (Z)-But-2-ene-1,2,3-tricarboxylate. Reaction R11264. No gene is listed for this step.
- Alternative to steps 2-3: 2-Methylcitrate <=> (Z)-But-2-ene-1,2,3-tricarboxylate. 2-Methylcitrate <=> (Z)-But-2-ene-1,2,3-tricarboxylate + H2O (R04424, EC 4.2.1.79). Catalysed by 2-methylcitrate dehydratase: prpD (BTB_c23690).
Step 4: (Z)-But-2-ene-1,2,3-tricarboxylate <=> (2S,3R)-3-Hydroxybutane-1,2,3-tricarboxylate. (2S,3R)-3-Hydroxybutane-1,2,3-tricarboxylate <=> (Z)-But-2-ene-1,2,3-tricarboxylate + H2O (R04425, EC 4.2.1.99). Catalysed by aconitate hydratase A / 2-methylisocitrate dehydratase: citB (BTB_c36950).
Step 5: (2S,3R)-3-Hydroxybutane-1,2,3-tricarboxylate <=> Succinate. (2S,3R)-3-Hydroxybutane-1,2,3-tricarboxylate <=> Pyruvate + Succinate (R00409, EC 4.1.3.30). Catalysed by isocitrate/methylisocitrate lyase: aceA (BTB_c11810); methylisocitrate lyase: prpB (BTB_c23700).
Step 6: Succinate <=> Fumarate. Quinone + Succinate <=> Hydroquinone + Fumarate (R02164, EC 1.3.5.1). Catalysed by succinate dehydrogenase flavoprotein subunit: sdhA (BTB_c46650); succinate dehydrogenase iron-sulfur subunit: sdhB (BTB_c46640); succinate dehydrogenase cytochrome b subunit: sdhC (BTB_c46660).
Step 7: Fumarate <=> (S)-Malate. (S)-Malate <=> Fumarate + H2O (R01082, EC 4.2.1.2). Catalysed by fumarate hydratase, class I: fumA (BTB_c04830); fumarate hydratase, class II: fumC (BTB_c17600).
Step 8: (S)-Malate <=> Oxaloacetate. (S)-Malate + NAD+ <=> Oxaloacetate + NADH + H+ (R00342, EC 1.1.1.37). Catalysed by malate dehydrogenase: mdh (BTB_c47440). Alternatively: (S)-Malate + Quinone <=> Oxaloacetate + Hydroquinone (R00361, EC 1.1.5.4). Catalysed by malate dehydrogenase (quinone): mqo (BTB_c30870).

Phosphate acetyltransferase-acetate kinase pathway, acetyl-CoA => acetate (module M00579, complete in this genome)
Step 1: Acetyl-CoA <=> Acetyl phosphate. Acetyl-CoA + Orthophosphate <=> CoA + Acetyl phosphate (R00230, EC 2.3.1.8). Catalysed by phosphate acetyltransferase: pta (BTB_c55870).
Step 2: Acetyl phosphate <=> Acetate. ATP + Acetate <=> ADP + Acetyl phosphate (R00315, EC 2.7.2.1). Catalysed by acetate kinase: ackA (BTB_c47900).

Reductive pentose phosphate cycle (Calvin cycle) (module M00165, partly present)
Step 1: CO2 + D-Ribulose 1,5-bisphosphate <=> 3-Phospho-D-glycerate. Reaction R00024. No gene is listed for this step.
Step 2: 3-Phospho-D-glycerate <=> 3-Phospho-D-glyceroyl phosphate. ATP + 3-Phospho-D-glycerate <=> ADP + 3-Phospho-D-glyceroyl phosphate (R01512, EC 2.7.2.3). Catalysed by phosphoglycerate kinase: pgk (BTB_c53290).
Step 3: 3-Phospho-D-glyceroyl phosphate <=> D-Glyceraldehyde 3-phosphate. D-Glyceraldehyde 3-phosphate + Orthophosphate + NAD+ <=> 3-Phospho-D-glyceroyl phosphate + NADH + H+ (R01061, EC 1.2.1.12, 1.2.1.59). Catalysed by glyceraldehyde 3-phosphate dehydrogenase (phosphorylating): gapB1 (BTB_c53300); glyceraldehyde-3-phosphate dehydrogenase (NAD(P)+) (phosphorylating): gapB2 (BTB_c47340). Alternatively: D-Glyceraldehyde 3-phosphate + Orthophosphate + NADP+ <=> 3-Phospho-D-glyceroyl phosphate + NADPH + H+ (R01063, EC 1.2.1.59). Catalysed by glyceraldehyde-3-phosphate dehydrogenase (NAD(P)+) (phosphorylating): gapB2.
Step 4: D-Glyceraldehyde 3-phosphate <=> Glycerone phosphate (R01015, EC 5.3.1.1). Catalysed by triosephosphate isomerase (TIM): tpiA (BTB_c53280).
Step 5: D-Glyceraldehyde 3-phosphate + Glycerone phosphate <=> D-Fructose 1,6-bisphosphate. D-Fructose 1,6-bisphosphate <=> Glycerone phosphate + D-Glyceraldehyde 3-phosphate (R01068, EC 4.1.2.13). Catalysed by fructose-bisphosphate aldolase, class II: fba (BTB_c55370).
Step 6: D-Fructose 1,6-bisphosphate <=> D-Fructose 6-phosphate. D-Fructose 1,6-bisphosphate + H2O <=> D-Fructose 6-phosphate + Orthophosphate (R00762, EC 3.1.3.11). Catalysed by fructose-1,6-bisphosphatase II: glpX1 (BTB_c51860), glpX2 (BTB_c55350).
Step 7: D-Fructose 6-phosphate + D-Glyceraldehyde 3-phosphate <=> D-Erythrose 4-phosphate + D-Xylulose 5-phosphate. Reaction R01067 (tkt1, tkt2), as in step 8 of module M00004.
Step 8: D-Erythrose 4-phosphate + Glycerone phosphate <=> Sedoheptulose 1,7-bisphosphate. Sedoheptulose 1,7-bisphosphate <=> Glycerone phosphate + D-Erythrose 4-phosphate (R01829, EC 4.1.2.13). Catalysed by fructose-bisphosphate aldolase, class II: fba.
Step 9: From the product of step 7: D-Erythrose 4-phosphate + D-Fructose 6-phosphate <=> Sedoheptulose 7-phosphate + D-Glyceraldehyde 3-phosphate. Reaction R08575 (tal1, tal2), as in step 7 of module M00004.
Step 10: From the product of step 8: Sedoheptulose 1,7-bisphosphate <=> Sedoheptulose 7-phosphate. Reaction R01845. No gene is listed for this step.
Step 11: Sedoheptulose 7-phosphate + D-Glyceraldehyde 3-phosphate <=> D-Ribose 5-phosphate + D-Xylulose 5-phosphate. Reaction R01641 (tkt1, tkt2), as in step 6 of module M00004.
Step 12: D-Ribose 5-phosphate <=> D-Ribulose 5-phosphate. Reaction R01056 (rpiA, ywlF), as in step 5 of module M00004.
Step 13: From the product of step 11: D-Xylulose 5-phosphate <=> D-Ribulose 5-phosphate. Reaction R01529 (rpe), as in step 4 of module M00004.
Step 14: D-Ribulose 5-phosphate <=> D-Ribulose 1,5-bisphosphate. Reaction R01523. No gene is listed for this step.

Reductive citrate cycle (Arnon-Buchanan cycle) (module M00173, partly present)
Step 1: Acetyl-CoA <=> Pyruvate. 2 Reduced ferredoxin + Acetyl-CoA + CO2 + 2 H+ <=> 2 Oxidized ferredoxin + Pyruvate + CoA (R01196, EC 1.2.7.11). Catalysed by 2-oxoglutarate/2-oxoacid ferredoxin oxidoreductase subunit alpha: korA (BTB_c38470); 2-oxoglutarate/2-oxoacid ferredoxin oxidoreductase subunit beta: korB (BTB_c38460).
Step 2: Pyruvate <=> Phosphoenolpyruvate. Reaction R00199 or R00206. No gene is listed for this step.
Step 3: Phosphoenolpyruvate <=> Oxaloacetate. Reaction R00345. No gene is listed for this step.
- Alternative to steps 2-3: Pyruvate <=> Oxaloacetate. ATP + Pyruvate + HCO3- <=> ADP + Orthophosphate + Oxaloacetate (R00344, EC 6.4.1.1). Catalysed by pyruvate carboxylase: pyc (BTB_c40800).
Step 4: Oxaloacetate <=> (S)-Malate. Reaction R00342 (mdh), as in step 8 of module M00982.
Step 5: (S)-Malate <=> Fumarate. Reaction R01082 (fumA, fumC), as in step 7 of module M00982.
Step 6: Fumarate <=> Succinate. Reaction R02164 (sdhA, sdhB, sdhC), as in step 6 of module M00982.
Step 7: Succinate <=> Succinyl-CoA. ATP + Succinate + CoA <=> ADP + Orthophosphate + Succinyl-CoA (R00405, EC 6.2.1.5). Catalysed by succinyl-CoA synthetase alpha subunit: sucD (BTB_c39610); succinyl-CoA synthetase beta subunit: sucC (BTB_c39620).
Step 8: Succinyl-CoA <=> 2-Oxoglutarate. 2 Reduced ferredoxin + Succinyl-CoA + CO2 + 2 H+ <=> 2 Oxidized ferredoxin + 2-Oxoglutarate + CoA (R01197, EC 1.2.7.11, 1.2.7.3). Catalysed by 2-oxoglutarate/2-oxoacid ferredoxin oxidoreductase subunit alpha: korA; 2-oxoglutarate/2-oxoacid ferredoxin oxidoreductase subunit beta: korB.
Step 9: 2-Oxoglutarate <=> Isocitrate. Isocitrate + NADP+ <=> 2-Oxoglutarate + CO2 + NADPH + H+ (R00267, EC 1.1.1.42). Catalysed by isocitrate dehydrogenase: icd (BTB_c47450).
Step 10: Isocitrate <=> cis-Aconitate. Isocitrate <=> cis-Aconitate + H2O (R01900, EC 4.2.1.3). Catalysed by aconitate hydratase A / 2-methylisocitrate dehydratase: citB.
Step 11: cis-Aconitate <=> Citrate. Citrate <=> cis-Aconitate + H2O (R01325, EC 4.2.1.3). Catalysed by aconitate hydratase A / 2-methylisocitrate dehydratase: citB.
Step 12: Citrate <=> (3S)-Citryl-CoA. Reaction R01322. No gene is listed for this step.
Step 13: (3S)-Citryl-CoA <=> Oxaloacetate + Acetyl-CoA. Reaction R00354. No gene is listed for this step.

Assimilatory sulfate reduction, sulfate => H2S (module M00176, partly present)
Step 1: Sulfate <=> Adenylyl sulfate. ATP + Sulfate <=> Diphosphate + Adenylyl sulfate (R00529, EC 2.7.7.4). Catalysed by sulfate adenylyltransferase: sat (BTB_c14640).
Step 2: Adenylyl sulfate <=> 3'-Phosphoadenylyl sulfate. ATP + Adenylyl sulfate <=> ADP + 3'-Phosphoadenylyl sulfate (R00509, EC 2.7.1.25). Catalysed by adenylylsulfate kinase: BTB_c14650.
Step 3: 3'-Phosphoadenylyl sulfate <=> Sulfite. Thioredoxin + 3'-Phosphoadenylyl sulfate <=> Thioredoxin disulfide + Sulfite + Adenosine 3',5'-bisphosphate (R02021, EC 1.8.4.8). Catalysed by phosphoadenosine phosphosulfate reductase: cysH (BTB_c14630).
Step 4: Sulfite <=> Hydrogen sulfide. Hydrogen sulfide + 3 NADP+ + 3 H2O <=> Sulfite + 3 NADPH + 3 H+ (R00858, EC 1.8.1.2). Catalysed by sulfite reductase (NADPH) flavoprotein alpha-component: BTB_c49090.

Assimilatory nitrate reduction, nitrate => ammonia (module M00531, partly present)
Step 1: Nitrate <=> Nitrite. Nitrite + Acceptor + H2O <=> Nitrate + Reduced acceptor (R00798, EC 1.7.99.-). Catalysed by nitrate reductase / nitrite oxidoreductase, alpha subunit: narG (BTB_c21810); nitrate reductase / nitrite oxidoreductase, beta subunit: narH (BTB_c21820); nitrate reductase gamma subunit: narI (BTB_c21840).
Step 2: Nitrite <=> Ammonia. Ammonia + 2 H2O + 6 Oxidized ferredoxin <=> Nitrite + 6 Reduced ferredoxin + 6 H+ (R00790, EC 1.7.7.1). Catalysed by ferredoxin-nitrite reductase: nirA (BTB_c14660). Alternatively: Ammonia + 3 NAD+ + 2 H2O <=> Nitrite + 3 NADH + 3 H+ (R00787, EC 1.7.1.4). Catalysed by nitrite reductase [NAD(P)H] small subunit: nasE (BTB_c21970); nitrite reductase [NAD(P)H] large subunit: nasD (BTB_c21980). Alternatively: Ammonia + 3 NADP+ + 2 H2O <=> Nitrite + 3 NADPH + 3 H+ (R00789, EC 1.7.1.4). Catalysed by nitrite reductase [NAD(P)H] small subunit: nasE; nitrite reductase [NAD(P)H] large subunit: nasD.

Further reactions
- Acetyl-CoA <=> Malonyl-CoA. ATP + Acetyl-CoA + HCO3- <=> ADP + Orthophosphate + Malonyl-CoA (R00742, EC 6.4.1.2). Catalysed by acetyl-CoA carboxylase, biotin carboxylase subunit: accC2 (BTB_c25870), accC1 (BTB_c43250); acetyl-CoA carboxylase carboxyl transferase subunit alpha: accA1 (BTB_c31110), accA2 (BTB_c47520); acetyl-CoA carboxylase carboxyl transferase subunit beta: accD (BTB_c47530); acetyl-CoA carboxylase biotin carboxyl carrier protein: BTB_c25880, accB (BTB_c43260).
- Propenoyl-CoA <=> Propanoyl-CoA. Propanoyl-CoA + NADP+ <=> Propenoyl-CoA + NADPH + H+ (R00919, EC 1.3.1.-). Catalysed by acrylyl-CoA reductase (NADPH): yhfP (BTB_c08730).
- (S)-Methylmalonyl-CoA <=> (R)-Methylmalonyl-CoA. (R)-Methylmalonyl-CoA <=> (S)-Methylmalonyl-CoA (R02765, EC 5.1.99.1). Catalysed by methylmalonyl-CoA/ethylmalonyl-CoA epimerase: BTB_c18910.
- Crotonoyl-CoA <=> (S)-3-Hydroxybutanoyl-CoA. (S)-3-Hydroxybutanoyl-CoA <=> Crotonoyl-CoA + H2O (R03026, EC 4.2.1.17). Catalysed by enoyl-CoA hydratase: fadB (BTB_c46720).
- (S)-3-Hydroxybutanoyl-CoA <=> Acetoacetyl-CoA. (S)-3-Hydroxybutanoyl-CoA + NAD+ <=> Acetoacetyl-CoA + NADH + H+ (R01975, EC 1.1.1.35). Catalysed by 3-hydroxyacyl-CoA dehydrogenase: fadN (BTB_c52320).
- Acetoacetyl-CoA <=> Acetyl-CoA. 2 Acetyl-CoA <=> CoA + Acetoacetyl-CoA (R00238, EC 2.3.1.16, 2.3.1.9). Catalysed by acetyl-CoA C-acetyltransferase: yhfS (BTB_c37060), thlA (BTB_c41580), mmgA (BTB_c55460); acetyl-CoA acyltransferase: fadA (BTB_c52310).
- Catechol <=> 2-Hydroxymuconate semialdehyde. Catechol + Oxygen <=> 2-Hydroxymuconate semialdehyde (R00816, EC 1.13.11.2). Catalysed by catechol 2,3-dioxygenase: catE1 (BTB_c36050), catE2 (BTB_c45000).
- 2-Hydroxymuconate <=> gamma-Oxalocrotonate (R03966, EC 5.3.2.6). Catalysed by 4-oxalocrotonate tautomerase: BTB_c34540, BTB_c55780.
- Acetaldehyde <=> Acetyl-CoA. Acetaldehyde + CoA + NAD+ <=> Acetyl-CoA + NADH + H+ (R00228, EC 1.2.1.10). Catalysed by acetaldehyde dehydrogenase / alcohol dehydrogenase: adhE (BTB_c45110).
- 4-Methylcatechol <=> 2-Hydroxy-5-methyl-cis,cis-muconic semialdehyde. 4-Methylcatechol + Oxygen <=> 2-Hydroxy-5-methyl-cis,cis-muconic semialdehyde (R05295, EC 1.13.11.2). Catalysed by catechol 2,3-dioxygenase: catE1, catE2.
- 2-Hydroxy-5-methyl-cis,cis-muconate <=> 2-Oxo-5-methyl-cis-muconate (R05389, EC 5.3.2.6). Catalysed by 4-oxalocrotonate tautomerase: BTB_c34540, BTB_c55780.
- Acetoacetyl-CoA <=> (R)-3-Hydroxybutanoyl-CoA. (R)-3-Hydroxybutanoyl-CoA + NADP+ <=> Acetoacetyl-CoA + NADPH + H+ (R01977, EC 1.1.1.36). Catalysed by acetoacetyl-CoA reductase: fabG1 (BTB_c13600).
- (R)-3-Hydroxybutanoyl-CoA <=> Crotonoyl-CoA. (R)-3-Hydroxybutanoyl-CoA <=> Crotonoyl-CoA + H2O (R03027, EC 4.2.1.55). Catalysed by 3-hydroxybutyryl-CoA dehydratase: phaJ (BTB_c13560), BTB_c33270.
- (2S)-Ethylmalonyl-CoA <=> (2R)-Ethylmalonyl-CoA (R09979, EC 5.1.99.1). Catalysed by methylmalonyl-CoA/ethylmalonyl-CoA epimerase: BTB_c18910.
- Oxaloacetate + Acetyl-CoA <=> Citrate. Citrate + CoA <=> Acetyl-CoA + H2O + Oxaloacetate (R00351, EC 2.3.3.1, 2.3.3.5). Catalysed by citrate synthase: mmgD (BTB_c23680); 2-methylcitrate synthase: citZ.
- Isocitrate <=> Oxalosuccinate. Isocitrate + NADP+ <=> Oxalosuccinate + NADPH + H+ (R01899, EC 1.1.1.42). Catalysed by isocitrate dehydrogenase: icd.
- Oxalosuccinate <=> 2-Oxoglutarate. Oxalosuccinate <=> 2-Oxoglutarate + CO2 (R00268, EC 1.1.1.42). Catalysed by isocitrate dehydrogenase: icd.
- 2-Oxoglutarate <=> L-Glutamate. L-Glutamate + NADP+ + H2O <=> 2-Oxoglutarate + Ammonia + NADPH + H+ (R00248, EC 1.4.1.13). Catalysed by glutamate synthase (NADPH) large chain: gltA (BTB_c05250).
- 5-Aminopentanoate <=> 5-Oxopentanoate. 5-Aminopentanoate + 2-Oxoglutarate <=> 5-Oxopentanoate + L-Glutamate (R02274, EC 2.6.1.48). Catalysed by 4-aminobutyrate aminotransferase / (S)-3-amino-2-methylpropionate transaminase / 5-aminovalerate transaminase: gabT (BTB_c03730).
- 5-Oxopentanoate <=> Glutarate. 5-Oxopentanoate + NAD+ + H2O <=> Glutarate + NADH + H+ (R02401, EC 1.2.1.20). Catalysed by succinate-semialdehyde dehydrogenase / glutarate-semialdehyde dehydrogenase: gabD (BTB_c03750).
- L-Lysine <=> D-Lysine (R00460, EC 5.1.1.10). Catalysed by amino-acid racemase: BTB_c22550, racX (BTB_c49080).
- Glycine <=> L-Serine. 5,10-Methylenetetrahydrofolate + Glycine + H2O <=> Tetrahydrofolate + L-Serine (R00945, EC 2.1.2.1). Catalysed by glycine hydroxymethyltransferase: glyA (BTB_c55170).
- Hydroxypyruvate <=> D-Glycerate. D-Glycerate + NAD+ <=> Hydroxypyruvate + NADH + H+ (R01388, EC 1.1.1.81). Catalysed by glyoxylate/hydroxypyruvate/2-ketogluconate reductase: yvcT (BTB_c50670).
- D-Glycerate <=> 2-Phospho-D-glycerate. D-Glycerate + ATP <=> 2-Phospho-D-glycerate + ADP (R08572, EC 2.7.1.165). Catalysed by glycerate 2-kinase: glxK (BTB_c01860).
- 2-Phospho-D-glycerate <=> Phosphoenolpyruvate. 2-Phospho-D-glycerate <=> Phosphoenolpyruvate + H2O (R00658, EC 4.2.1.11). Catalysed by enolase 1/2/3: eno (BTB_c53260).
- (3S)-3-Hydroxyadipyl-CoA <=> 3-Oxoadipyl-CoA. (3S)-3-Hydroxyadipyl-CoA + NAD+ <=> 3-Oxoadipyl-CoA + NADH + H+ (R06941, EC 1.1.1.157). Catalysed by 3-hydroxybutyryl-CoA dehydrogenase: mmgB (BTB_c55450).
- 3-Oxoadipyl-CoA <=> Succinyl-CoA. Succinyl-CoA + Acetyl-CoA <=> CoA + 3-Oxoadipyl-CoA (R00829, EC 2.3.1.16). Catalysed by acetyl-CoA acyltransferase: fadA.
- Acetate <=> Acetyl-CoA. ATP + Acetate + CoA <=> AMP + Diphosphate + Acetyl-CoA (R00235, EC 6.2.1.1). Catalysed by acetyl-CoA synthetase: acsA1 (BTB_c25920), BTB_c47980, acsA2 (BTB_c48160).
- Formate + Tetrahydrofolate <=> 10-Formyltetrahydrofolate. Tetrahydrofolate + Formate + ATP <=> ADP + Orthophosphate + 10-Formyltetrahydrofolate (R00943, EC 6.3.4.3). Catalysed by formate--tetrahydrofolate ligase: fhs (BTB_c21650).
- 10-Formyltetrahydrofolate <=> 5,10-Methenyltetrahydrofolate. 5,10-Methenyltetrahydrofolate + H2O <=> 10-Formyltetrahydrofolate + H+ (R01655, EC 3.5.4.9). Catalysed by methylenetetrahydrofolate dehydrogenase (NADP+) / methenyltetrahydrofolate cyclohydrolase: folD (BTB_c43220).
- 5,10-Methenyltetrahydrofolate <=> 5,10-Methylenetetrahydrofolate. 5,10-Methylenetetrahydrofolate + NADP+ <=> 5,10-Methenyltetrahydrofolate + NADPH (R01220, EC 1.5.1.5). Catalysed by methylenetetrahydrofolate dehydrogenase (NADP+) / methenyltetrahydrofolate cyclohydrolase: folD.
- 5,10-Methylenetetrahydrofolate <=> 5-Methyltetrahydrofolate. 5-Methyltetrahydrofolate + NAD+ <=> 5,10-Methylenetetrahydrofolate + NADH + H+ (R07168, EC 1.5.1.54). Catalysed by methionine synthase / methylenetetrahydrofolate reductase (NADH): yitJ (BTB_c43980).
- (2R)-3-Sulfolactate <=> 3-Sulfopyruvate. (2R)-3-Sulfolactate + NAD+ <=> 3-Sulfopyruvate + NADH + H+ (R07136, EC 1.1.1.37). Catalysed by malate dehydrogenase: mdh.
- L-Aspartate <=> 4-Phospho-L-aspartate. ATP + L-Aspartate <=> ADP + 4-Phospho-L-aspartate (R00480, EC 2.7.2.4). Catalysed by aspartate kinase: lysC (BTB_c17990), dapG (BTB_c38720).
- 4-Phospho-L-aspartate <=> L-Aspartate 4-semialdehyde. L-Aspartate 4-semialdehyde + Orthophosphate + NADP+ <=> 4-Phospho-L-aspartate + NADPH + H+ (R02291, EC 1.2.1.11). Catalysed by aspartate-semialdehyde dehydrogenase: asd1 (BTB_c24410), asd2 (BTB_c38730).
- 2-Dehydro-3-deoxy-D-gluconate <=> 2-Dehydro-3-deoxy-6-phospho-D-gluconate. ATP + 2-Dehydro-3-deoxy-D-gluconate <=> ADP + 2-Dehydro-3-deoxy-6-phospho-D-gluconate (R01541, EC 2.7.1.45). Catalysed by 2-dehydro-3-deoxygluconokinase: BTB_c50040.
- 3-Oxopropanoate <=> Acetyl-CoA. 3-Oxopropanoate + CoA + NAD+ <=> Acetyl-CoA + CO2 + NADH + H+ (R00705, EC 1.2.1.18, 1.2.1.27). Catalysed by malonate-semialdehyde dehydrogenase (acetylating) / methylmalonate-semialdehyde dehydrogenase: iolA (BTB_c23730).
- 3-Oxopropanoate <=> Acetyl-CoA. 3-Oxopropanoate + CoA + NADP+ <=> Acetyl-CoA + CO2 + NADPH + H+ (R00706, EC 1.2.1.18). Catalysed by malonate-semialdehyde dehydrogenase (acetylating) / methylmalonate-semialdehyde dehydrogenase: iolA.
- D-Fructose 6-phosphate <=> D-Fructose 1,6-bisphosphate. ATP + D-Fructose 6-phosphate <=> ADP + D-Fructose 1,6-bisphosphate (R00756, EC 2.7.1.11). Catalysed by 6-phosphofructokinase 1: pfkA (BTB_c47510).
- Oxaloacetate <=> Phosphoenolpyruvate. ATP + Oxaloacetate <=> ADP + Phosphoenolpyruvate + CO2 (R00341, EC 4.1.1.49). Catalysed by phosphoenolpyruvate carboxykinase (ATP): pckA (BTB_c49200).
- Nitrate <=> Nitrite. Nitrate + Hydroquinone <=> Nitrite + Quinone + H2O (R09497, EC 1.7.5.1). Catalysed by nitrate reductase / nitrite oxidoreductase, alpha subunit: narG; nitrate reductase / nitrite oxidoreductase, beta subunit: narH; nitrate reductase gamma subunit: narI.
- Acetaldehyde <=> Acetate. Acetaldehyde + NAD+ + H2O <=> Acetate + NADH + H+ (R00710, EC 1.2.1.3). Catalysed by aldehyde dehydrogenase (NAD+): ywdH (BTB_c13290), dhaS1 (BTB_c29500), dhaS2 (BTB_c36300).
- Glycolate <=> Glyoxylate. Glycolate + NADP+ <=> Glyoxylate + NADPH + H+ (R00465, EC 1.1.1.79). Catalysed by glyoxylate/hydroxypyruvate/2-ketogluconate reductase: yvcT.
- Glycolate <=> Glyoxylate. Glycolate + Oxygen <=> Glyoxylate + Hydrogen peroxide (R00475, EC 1.1.3.15). Catalysed by glycolate dehydrogenase FAD-linked subunit: glcD1 (BTB_c13410); glycolate dehydrogenase iron-sulfur subunit: glcF (BTB_c13400).
- Glycolate <=> Glyoxylate. Glycolate + Acceptor <=> Glyoxylate + Reduced acceptor (R00476, EC 1.1.99.14). Catalysed by glycolate dehydrogenase FAD-linked subunit: glcD1; glycolate dehydrogenase iron-sulfur subunit: glcF.
- Succinate <=> Succinyl-CoA. Succinyl-CoA + Acetate <=> Acetyl-CoA + Succinate (R10343, EC 2.8.3.18). Catalysed by succinyl-CoA:acetate CoA-transferase: cat1 (BTB_c18410).
- (S)-Malate <=> Glyoxylate. (S)-Malate + CoA <=> Acetyl-CoA + H2O + Glyoxylate (R00472, EC 2.3.3.9). Catalysed by malate synthase: mls (BTB_c11800).
- Pyruvate <=> Phosphoenolpyruvate. ATP + Pyruvate <=> ADP + Phosphoenolpyruvate (R00200, EC 2.7.1.40). Catalysed by pyruvate kinase: pyk1 (BTB_c33810), pyk2 (BTB_c47500).
